A KEGG organism pathway
Organism: Maribacter sp. 1_2014MBL_MicDiv (Prokaryotes > Bacteria > Bacteroidota > Maribacter)
The steps and any description are KEGG's general ones. This genome's genes are matched to them by orthology.

Interactions and regulation (reference wiring, genes placed by orthology):
* Key: -> activation, -| inhibition, => induced expression, =| repressed expression, --- binding, -+- dissociation, ..> indirect effect, -/- lost interaction, ... state change.
* Orthophosphate is linked to YQ22_06210 [phoR]/YQ22_18610 [phoR] (relation type not given)
* YQ22_06210 [phoR]/YQ22_18610 [phoR] -> YQ22_06215 [phoB1] (phosphorylation)
* YQ22_06215 [phoB1] => YQ22_12180 [ALP]/YQ22_12205 [ALP]; YQ22_13795 [phoD]/YQ22_14540 [phoD]

Genes:
* YQ22_06210: histidine kinase [K07636; EC 2.7.13.3]
* YQ22_18610: histidine kinase [K07636; EC 2.7.13.3]
* YQ22_06215: ArsR family transcriptional regulator [K07658]
* YQ22_12180: alkaline phosphatase [K01077; EC 3.1.3.1]
* YQ22_12205: alkaline phosphatase [K01077; EC 3.1.3.1]
* YQ22_13795: alkaline phosphatase [K01113; EC 3.1.3.1]
* [EC:3.1.3.1]
* YQ22_14540: alkaline phosphatase [K01113; EC 3.1.3.1]
* YQ22_00040: serine protease [K04771; EC 3.4.21.107]
* YQ22_08465: serine protease [K04771; EC 3.4.21.107]
* YQ22_18065: RND transporter [K07798]
* YQ22_18110: cation transporter [K07787]
* YQ22_13490: cytochrome oxidase assembly protein [K02259; EC 1.17.99.9]
* YQ22_00005: chromosomal replication initiation protein [K02313]
* YQ22_01520: peptidase M15 [K08641; EC 3.4.13.22]
* YQ22_06435: histidine kinase [K13532; EC 2.7.13.3]
* [EC:2.7.13.3]
* YQ22_15930: beta-lactamase [K01467; EC 3.5.2.6]

This pathway is Two-component system - Maribacter sp. 1_2014MBL_MicDiv.
KEGG pathway marm02020
Class: Environmental Information Processing > Signal transduction

Two-component signal transduction systems enable bacteria to sense, respond, and adapt to changes in their environment or in their intracellular state. Each two-component system consists of a sensor protein-histidine kinase (HK) and a response regulator (RR). In the prototypical two-component pathway, the sensor HK phosphorylates its own conserved His residue in response to a signal(s) in the environment. Subsequently, the phosphoryl group of HK is transferred onto a specific Asp residue on the RR. The activated RR can then effect changes in cellular physiology, often by regulating gene expression. Two-component pathways thus often enable cells to sense and respond to stimuli by inducing changes in transcription.
